ROS detoxification in Escherichia coli PA42
Subsystem of AGORA2 Escherichia coli PA42, a genome-scale metabolic model of Escherichia coli PA42, version 2.01. It holds 3 reactions and 8 genes.

- 2 H+ + 2 superoxide → Hydrogen peroxide + O2 in the cytosol. Superoxide Dismutase (EC 1.15.1.1), encoded by ECPA42_RS01800 or ECPA42_RS13675 or (ECPA42_RS18760 or ECPA42_RS13720).
- Hydrogen peroxide + Reduced thioredoxin → 2 H2O + Oxidized thioredoxin in the cytosol. hydrogen peroxide reductase (thioredoxin) (EC 1.11.1.7), encoded by ECPA42_RS02420.
- 2 Hydrogen peroxide → 2 H2O + O2 in the cytosol. Hydrogen-Peroxide:Hydrogen-Peroxide Oxidoreductase Ec:1.11.1.6, encoded by ECPA42_RS01595 or ECPA42_RS13295 or ECPA42_RS18190.

Genes: ECPA42_RS01800, ECPA42_RS13675, ECPA42_RS18760, ECPA42_RS13720, ECPA42_RS02420, ECPA42_RS01595, ECPA42_RS13295, ECPA42_RS18190